Zeatin biosynthesis in Enterococcus faecalis T11
Subsystem of AGORA2 Enterococcus faecalis T11, a genome-scale metabolic model of Enterococcus faecalis T11, version 2.01. It holds 3 reactions and 3 genes.

- ATP + Dimethylallyl diphosphate + H+ <=> Isopentenyladenosine-5-triphosphate + Diphosphate in the cytosol. 2-Isopentenyl-diphosphate:ATP delta2-isopentenyltransferase, encoded by WP_002387594.1 or EFMG_RS05230.
- O-Acetyl-L-serine + trans-Zeatin <=> Acetate + H+ + Lupinate in the cytosol. O-Acetyl-L-serine acetate-lyase (adding N6-substituted adenine), encoded by WP_002363948.1.
- ADP + Dimethylallyl diphosphate + H+ <=> Isopnetenyladenosine-5-diphosphate + Diphosphate in the cytosol. 2-Isopentenyl-diphosphate:ADP delta2-isopentenyltransferase, encoded by WP_002387594.1 or EFMG_RS05230.

Genes: WP_002387594.1, EFMG_RS05230, WP_002363948.1